# Riboflavin metabolism - Mycoplasmoides gallisepticum S6
KEGG pathway mgz00740
Organism: Mycoplasmoides gallisepticum S6 (Prokaryotes > Bacteria > Mycoplasmatota > Mycoplasmoides)
Genes are placed on KEGG's reference pathway by orthology. The organism may not use every step.
Class: Metabolism > Metabolism of cofactors and vitamins

Reactions
* 5-Amino-6-(5'-phospho-D-ribitylamino)uracil => 5-Amino-6-(1-D-ribitylamino)uracil. 5-Amino-6-(5'-phospho-D-ribitylamino)uracil + H2O <=> 5-Amino-6-(1-D-ribitylamino)uracil + Orthophosphate (R07280, EC 3.1.3.104). Catalysed by 5-amino-6-(5-phospho-D-ribitylamino)uracil phosphatase: GCW_03120.
